Starch and sucrose metabolism in Gordonia polyisoprenivorans VH2
Subsystem of KBase model GCF_000247715.1, a genome-scale metabolic model of Gordonia polyisoprenivorans VH2. It holds 13 reactions and 10 genes.
The model file names no subsystems; reactions are grouped by the subsystem or pathway that their identifiers have in BiGG, VMH, KEGG or MetaCyc, so a group may be only a fragment of its pathway.

1. maltose glucohydrolase (rxn00022_c0), EC 3.2.1.20
   H2O + Maltose => 2 D-Glucose  (cytosol)
   Genes: GPOL_RS09620

2. Amylomaltase (maltotetraose) (rxn08127_c0), EC 2.4.1.25, 2.4.1.8, 3.2.1.20
   Maltose + Maltotetraose <=> D-Glucose + Maltopentaose  (cytosol)
   Genes: malQ

3. alpha,alpha-Trehalose:orthophosphate beta-D-glucosyltransferase (rxn01966_c0), EC 2.4.1.64
   Phosphate + TRHL <=> D-Glucose + beta-D-Glucose 1-phosphate  (cytosol)
   Genes: GPOL_RS06665

4. Maltose:phosphate 1-beta-D-glucosyltransferase (rxn01132_c0), EC 2.4.1.8
   Phosphate + Maltose <=> D-Glucose + beta-D-Glucose 1-phosphate  (cytosol)
   Genes: GPOL_RS06665

5. Amylomaltase (maltopentaose) (rxn08128_c0), EC 2.4.1.25, 2.4.1.8, 3.2.1.20
   Maltose + Maltopentaose <=> D-Glucose + Maltohexaose  (cytosol)
   Genes: malQ

6. Amylomaltase (maltotriose) (rxn08126_c0), EC 2.4.1.25, 2.4.1.8, 3.2.1.20
   Maltose + Amylotriose <=> D-Glucose + Maltotetraose  (cytosol)
   Genes: malQ

7. beta-D-Glucose 1-phosphate 1,6-phosphomutase (rxn01967_c0), EC 5.4.2.6
   beta-D-Glucose 1-phosphate <=> beta-D-Glucose 6-phosphate  (cytosol)
   Genes: GPOL_RS06670

8. cellobiose glucohydrolase (rxn00020_c0), EC 3.2.1.21
   H2O + CELB => 2 beta-D-Glucose  (cytosol)
   Genes: GPOL_RS14640

9. Trehalose-6-phosphate phosphohydrolase (rxn02004_c0), EC 3.1.3.12
   H2O + Trehalose 6-phosphate => Phosphate + TRHL  (cytosol)
   Genes: otsB

10. cellobiose glucohydrolase (rxn00222_c0), EC 3.2.1.21, 3.2.1.74
   H2O + CELB => 2 D-Glucose  (cytosol)
   Genes: GPOL_RS14640

11. sucrose:phosphate alpha-D-glucosyltransferase (rxn00577_c0), EC 2.4.1.7
   Phosphate + Sucrose <=> D-Fructose + Glucose-1-phosphate  (cytosol)
   Genes: GPOL_RS00175 and gtfA

12. ATP:alpha-D-glucose-1-phosphate adenylyltransferase (rxn00695_c0), EC 2.7.7.27
   ATP + Glucose-1-phosphate <=> PPi + ADPglucose  (cytosol)
   Genes: glgC

13. CTP:alpha-D-glucose-1-phosphate cytidylyltransferase (rxn00702_c0), EC 2.7.7.33
   CTP + Glucose-1-phosphate <=> PPi + CDP-glucose  (cytosol)
   Genes: GPOL_RS05700

Genes: GPOL_RS09620, malQ, glgC, GPOL_RS06665, GPOL_RS14640, otsB, GPOL_RS06670, GPOL_RS05700, GPOL_RS00175, gtfA